One subsystem of ecModel (SysBioChalmers/EnzymeConstrained_humanModels), a genome-scale metabolic model of Homo sapiens: 180 reactions and 84 genes.

1. (arm)
   ethanol + NAD+ → pmet_HMR_3905  (cytosol)
   Genes: ADHFE1 or ADH6 or PTGR3 or ADH1A or ADH7 or ADH1B or ADH5 or ADH4 or ADH1C

2. (No1)
   pmet_HMR_3905 [cytosol] + 0.0064977 prot_Q8IWW8 [extracellular] → acetaldehyde [cytosol] + H+ [cytosol] + NADH [cytosol]
   Genes: ADHFE1

3. (arm)
   acetaldehyde + H2O + NADP+ → pmet_HMR_4283  (cytosol)
   Genes: ALDH3B1 or ALDH3A1 or ALDH3B2 or ALDH1A3

4. (No1)
   pmet_HMR_4283 [cytosol] + 7.1592e-06 prot_P43353 [extracellular] → acetate [cytosol] + 2 H+ [cytosol] + NADPH [cytosol]
   Genes: ALDH3B1

5. (No1)
   acetate [cytosol] + ATP [cytosol] + CoA [cytosol] + 2.9551e-08 prot_Q9NR19 [extracellular] → acetyl-CoA [cytosol] + AMP [cytosol] + PPi [cytosol]
   Genes: ACSS2

6. (No1)
   acetate [cytosol] + ATP [cytosol] + H+ [cytosol] + 2.9551e-08 prot_Q9NR19 [extracellular] → acetyl adenylate [cytosol] + PPi [cytosol]
   Genes: ACSS2

7. (No1)
   acetyl adenylate [cytosol] + CoA [cytosol] + 1.917e-06 prot_Q9NR19 [extracellular] → acetyl-CoA [cytosol] + AMP [cytosol] + H+ [cytosol]
   Genes: ACSS2

8. (No2)
   pmet_HMR_4283 [cytosol] + 7.1592e-06 prot_P30838 [extracellular] → acetate [cytosol] + 2 H+ [cytosol] + NADPH [cytosol]
   Genes: ALDH3A1

9. (No3)
   pmet_HMR_4283 [cytosol] + 7.1592e-06 prot_P48448 [extracellular] → acetate [cytosol] + 2 H+ [cytosol] + NADPH [cytosol]
   Genes: ALDH3B2

10. (No4)
   pmet_HMR_4283 [cytosol] + 7.1592e-06 prot_P47895 [extracellular] → acetate [cytosol] + 2 H+ [cytosol] + NADPH [cytosol]
   Genes: ALDH1A3

11. (No2)
   pmet_HMR_3905 [cytosol] + 9.0481e-06 prot_P28332 [extracellular] → acetaldehyde [cytosol] + H+ [cytosol] + NADH [cytosol]
   Genes: ADH6

12. (No3)
   pmet_HMR_3905 [cytosol] + 0.00057249 prot_Q8N4Q0 [extracellular] → acetaldehyde [cytosol] + H+ [cytosol] + NADH [cytosol]
   Genes: PTGR3

13. (No4)
   pmet_HMR_3905 [cytosol] + 9.0481e-06 prot_P07327 [extracellular] → acetaldehyde [cytosol] + H+ [cytosol] + NADH [cytosol]
   Genes: ADH1A

14. (No5)
   pmet_HMR_3905 [cytosol] + 9.0481e-06 prot_P40394 [extracellular] → acetaldehyde [cytosol] + H+ [cytosol] + NADH [cytosol]
   Genes: ADH7

15. (No6)
   pmet_HMR_3905 [cytosol] + 9.0481e-06 prot_P00325 [extracellular] → acetaldehyde [cytosol] + H+ [cytosol] + NADH [cytosol]
   Genes: ADH1B

16. (No7)
   pmet_HMR_3905 [cytosol] + 1.5288e-07 prot_P11766 [extracellular] → acetaldehyde [cytosol] + H+ [cytosol] + NADH [cytosol]
   Genes: ADH5

17. (No8)
   pmet_HMR_3905 [cytosol] + 9.0481e-06 prot_P08319 [extracellular] → acetaldehyde [cytosol] + H+ [cytosol] + NADH [cytosol]
   Genes: ADH4

18. (No9)
   pmet_HMR_3905 [cytosol] + 9.0481e-06 prot_P00326 [extracellular] → acetaldehyde [cytosol] + H+ [cytosol] + NADH [cytosol]
   Genes: ADH1C

19. (No1)
   ethanol [cytosol] + NADP+ [cytosol] + 2.0839e-07 prot_P14550 [extracellular] → acetaldehyde [cytosol] + H+ [cytosol] + NADPH [cytosol]
   Genes: AKR1A1

20. (No1)
   CoA [mitochondria] + NAD+ [mitochondria] + pyruvate [mitochondria] + 4.8393e-07 prot_O00330 [extracellular] + 4.8393e-07 prot_P08559 [extracellular] + 4.8393e-07 prot_P09622 [extracellular] + 4.8393e-07 prot_P10515 [extracellular] + 4.8393e-07 prot_P11177 [extracellular] + 4.8393e-07 prot_P29803 [extracellular] → acetyl-CoA [mitochondria] + CO2 [mitochondria] + NADH [mitochondria]
   Genes: DLD and PDHX and PDHA1 and DLAT and PDHA2 and PDHB

21. (arm)
   acetaldehyde + H2O + NAD+ → pmet_HMR_8357  (mitochondria)
   Genes: ALDH3A2 or ALDH2 or ALDH1B1 or ALDH9A1 or ALDH7A1

22. (No1)
   pmet_HMR_8357 [mitochondria] + 1.41e-05 prot_P51648 [extracellular] → acetate [mitochondria] + 2 H+ [mitochondria] + NADH [mitochondria]
   Genes: ALDH3A2

23. (arm)
   acetate + ATP + CoA → pmet_HMR_4099  (mitochondria)
   Genes: ACSS3 or ACSS1

24. (No1)
   pmet_HMR_4099 [mitochondria] + 2.9551e-08 prot_Q9H6R3 [extracellular] → acetyl-CoA [mitochondria] + AMP [mitochondria] + PPi [mitochondria]
   Genes: ACSS3

25. (No2)
   pmet_HMR_4099 [mitochondria] + 2.9551e-08 prot_Q9NUB1 [extracellular] → acetyl-CoA [mitochondria] + AMP [mitochondria] + PPi [mitochondria]
   Genes: ACSS1

26. (No2)
   pmet_HMR_8357 [mitochondria] + 1.41e-05 prot_P05091 [extracellular] → acetate [mitochondria] + 2 H+ [mitochondria] + NADH [mitochondria]
   Genes: ALDH2

27. (No3)
   pmet_HMR_8357 [mitochondria] + 1.41e-05 prot_P30837 [extracellular] → acetate [mitochondria] + 2 H+ [mitochondria] + NADH [mitochondria]
   Genes: ALDH1B1

28. (No4)
   pmet_HMR_8357 [mitochondria] + 1.41e-05 prot_P49189 [extracellular] → acetate [mitochondria] + 2 H+ [mitochondria] + NADH [mitochondria]
   Genes: ALDH9A1

29. (No5)
   pmet_HMR_8357 [mitochondria] + 1.41e-05 prot_P49419 [extracellular] → acetate [mitochondria] + 2 H+ [mitochondria] + NADH [mitochondria]
   Genes: ALDH7A1

30. (No1)
   H2O [cytosol] + methylglyoxal [cytosol] + NADP+ [cytosol] + 0.00057249 prot_Q8N4Q0 [extracellular] → 2 H+ [cytosol] + NADPH [cytosol] + pyruvate [cytosol]
   Genes: PTGR3

31. HMR_4362, EC 2.7.9.2
   ATP + H2O + pyruvate → AMP + 2 H+ + PEP + Pi  (cytosol)

32. (arm)
   ADP + H+ + PEP → pmet_HMR_4358  (cytosol)
   Genes: PKM or TMEM54 or PKLR or HCN3 or ENSG00000262785 or ENSG00000263324

33. (No1)
   pmet_HMR_4358 [cytosol] + 5.8357e-06 prot_P14618 [extracellular] → ATP [cytosol] + pyruvate [cytosol]
   Genes: PKM

34. (arm)
   H+ + NADH + pyruvate → pmet_HMR_4388  (cytosol)
   Genes: LDHB or LDHA or UEVLD or LDHC or LDHAL6A or LDHAL6B

35. (No1)
   1.0046e-06 prot_P07195 [extracellular] + pmet_HMR_4388 [cytosol] → L-lactate [cytosol] + NAD+ [cytosol]
   Genes: LDHB

36. (reversible) (arm)
   L-lactate + NAD+ → pmet_HMR_4388_REV  (cytosol)
   Genes: LDHB or LDHA or UEVLD or LDHC or LDHAL6A or LDHAL6B

37. (reversible) (No1)
   4.6296e-06 prot_P07195 [extracellular] + pmet_HMR_4388_REV [cytosol] → H+ [cytosol] + NADH [cytosol] + pyruvate [cytosol]
   Genes: LDHB

38. (reversible) (No2)
   4.6296e-06 prot_P00338 [extracellular] + pmet_HMR_4388_REV [cytosol] → H+ [cytosol] + NADH [cytosol] + pyruvate [cytosol]
   Genes: LDHA

39. (reversible) (No3)
   4.6296e-06 prot_Q8IX04 [extracellular] + pmet_HMR_4388_REV [cytosol] → H+ [cytosol] + NADH [cytosol] + pyruvate [cytosol]
   Genes: UEVLD

40. (reversible) (No4)
   4.6296e-06 prot_P07864 [extracellular] + pmet_HMR_4388_REV [cytosol] → H+ [cytosol] + NADH [cytosol] + pyruvate [cytosol]
   Genes: LDHC

41. (reversible) (No5)
   4.6296e-06 prot_Q6ZMR3 [extracellular] + pmet_HMR_4388_REV [cytosol] → H+ [cytosol] + NADH [cytosol] + pyruvate [cytosol]
   Genes: LDHAL6A

42. (reversible) (No6)
   4.6296e-06 prot_Q9BYZ2 [extracellular] + pmet_HMR_4388_REV [cytosol] → H+ [cytosol] + NADH [cytosol] + pyruvate [cytosol]
   Genes: LDHAL6B

43. (No2)
   1.0046e-06 prot_P00338 [extracellular] + pmet_HMR_4388 [cytosol] → L-lactate [cytosol] + NAD+ [cytosol]
   Genes: LDHA

44. (No3)
   1.0046e-06 prot_Q8IX04 [extracellular] + pmet_HMR_4388 [cytosol] → L-lactate [cytosol] + NAD+ [cytosol]
   Genes: UEVLD

45. (No4)
   1.0046e-06 prot_P07864 [extracellular] + pmet_HMR_4388 [cytosol] → L-lactate [cytosol] + NAD+ [cytosol]
   Genes: LDHC

46. (No5)
   1.0046e-06 prot_Q6ZMR3 [extracellular] + pmet_HMR_4388 [cytosol] → L-lactate [cytosol] + NAD+ [cytosol]
   Genes: LDHAL6A

47. (No6)
   1.0046e-06 prot_Q9BYZ2 [extracellular] + pmet_HMR_4388 [cytosol] → L-lactate [cytosol] + NAD+ [cytosol]
   Genes: LDHAL6B

48. (No2)
   pmet_HMR_4358 [cytosol] + 5.8357e-06 prot_Q969K7 [extracellular] → ATP [cytosol] + pyruvate [cytosol]
   Genes: TMEM54

49. (No3)
   pmet_HMR_4358 [cytosol] + 5.8357e-06 prot_P30613 [extracellular] → ATP [cytosol] + pyruvate [cytosol]
   Genes: PKLR

50. (No4)
   pmet_HMR_4358 [cytosol] + 5.8357e-06 prot_Q9P1Z3 [extracellular] → ATP [cytosol] + pyruvate [cytosol]
   Genes: HCN3

51. (reversible) (arm)
   H2O + PEP → pmet_HMR_4363_REV  (cytosol)
   Genes: ENO1 or ENO3 or ENO2

52. (reversible) (No1)
   3.4008e-06 prot_P06733 [extracellular] + pmet_HMR_4363_REV [cytosol] → 2-phospho-D-glycerate [cytosol]
   Genes: ENO1

53. (arm)
   2-phospho-D-glycerate → pmet_HMR_4363  (cytosol)
   Genes: ENO1 or ENO3 or ENO2

54. (No1)
   pmet_HMR_4363 [cytosol] + 3.4008e-06 prot_P06733 [extracellular] → H2O [cytosol] + PEP [cytosol]
   Genes: ENO1

55. (No2)
   pmet_HMR_4363 [cytosol] + 3.4008e-06 prot_P13929 [extracellular] → H2O [cytosol] + PEP [cytosol]
   Genes: ENO3

56. (No3)
   pmet_HMR_4363 [cytosol] + 3.4008e-06 prot_P09104 [extracellular] → H2O [cytosol] + PEP [cytosol]
   Genes: ENO2

57. (arm)
   2-phospho-D-glycerate → pmet_HMR_4365  (cytosol)
   Genes: PGAM2 or PGAM1 or BPGM or PGAM4

58. (No1)
   pmet_HMR_4365 [cytosol] + 0.075075 prot_P15259 [extracellular] → 3-phospho-D-glycerate [cytosol]
   Genes: PGAM2

59. (reversible) (arm)
   3-phospho-D-glycerate → pmet_HMR_4365_REV  (cytosol)
   Genes: PGAM2 or PGAM1 or BPGM or PGAM4

60. (reversible) (No1)
   5.2411e-07 prot_P15259 [extracellular] + pmet_HMR_4365_REV [cytosol] → 2-phospho-D-glycerate [cytosol]
   Genes: PGAM2

61. (reversible) (No2)
   5.2411e-07 prot_P18669 [extracellular] + pmet_HMR_4365_REV [cytosol] → 2-phospho-D-glycerate [cytosol]
   Genes: PGAM1

62. (reversible) (No3)
   5.2411e-07 prot_P07738 [extracellular] + pmet_HMR_4365_REV [cytosol] → 2-phospho-D-glycerate [cytosol]
   Genes: BPGM

63. (reversible) (No4)
   5.2411e-07 prot_Q8N0Y7 [extracellular] + pmet_HMR_4365_REV [cytosol] → 2-phospho-D-glycerate [cytosol]
   Genes: PGAM4

64. (reversible) (arm)
   3-phospho-D-glycerate + ATP → pmet_HMR_4368_REV  (cytosol)
   Genes: CRISP3 or PGK1 or MIA3 or PGK2

65. (reversible) (No1)
   3.3347e-07 prot_P54108 [extracellular] + pmet_HMR_4368_REV [cytosol] → 1,3-bisphospho-D-glycerate [cytosol] + ADP [cytosol]
   Genes: CRISP3

66. (arm)
   1,3-bisphospho-D-glycerate + ADP → pmet_HMR_4368  (cytosol)
   Genes: CRISP3 or PGK1 or MIA3 or PGK2

67. (No1)
   pmet_HMR_4368 [cytosol] + 1.055e-07 prot_P54108 [extracellular] → 3-phospho-D-glycerate [cytosol] + ATP [cytosol]
   Genes: CRISP3

68. (No2)
   pmet_HMR_4368 [cytosol] + 1.055e-07 prot_P00558 [extracellular] → 3-phospho-D-glycerate [cytosol] + ATP [cytosol]
   Genes: PGK1

69. (No3)
   pmet_HMR_4368 [cytosol] + 1.055e-07 prot_Q5JRA6 [extracellular] → 3-phospho-D-glycerate [cytosol] + ATP [cytosol]
   Genes: MIA3

70. (No4)
   pmet_HMR_4368 [cytosol] + 1.055e-07 prot_P07205 [extracellular] → 3-phospho-D-glycerate [cytosol] + ATP [cytosol]
   Genes: PGK2

71. (arm)
   1,3-bisphospho-D-glycerate + H2O → pmet_HMR_4370  (cytosol)
   Genes: ACYP1 or ACYP2

72. (No1)
   pmet_HMR_4370 [cytosol] + 1.9562e-07 prot_P07311 [extracellular] → 3-phospho-D-glycerate [cytosol] + H+ [cytosol] + Pi [cytosol]
   Genes: ACYP1

73. (No2)
   pmet_HMR_4370 [cytosol] + 1.9562e-07 prot_P14621 [extracellular] → 3-phospho-D-glycerate [cytosol] + H+ [cytosol] + Pi [cytosol]
   Genes: ACYP2

74. (arm)
   1,3-bisphospho-D-glycerate → pmet_HMR_4371  (cytosol)
   Genes: PGAM2 or PGAM1 or BPGM or PGAM4

75. (No1)
   0.075075 prot_P15259 [extracellular] + pmet_HMR_4371 [cytosol] → 2,3-bisphospho-D-glycerate [cytosol] + H+ [cytosol]
   Genes: PGAM2

76. (No1)
   2,3-bisphospho-D-glycerate [cytosol] + H2O [cytosol] + 0.075075 prot_P07738 [extracellular] → 3-phospho-D-glycerate [cytosol] + Pi [cytosol]
   Genes: BPGM

77. (No2)
   0.075075 prot_P18669 [extracellular] + pmet_HMR_4371 [cytosol] → 2,3-bisphospho-D-glycerate [cytosol] + H+ [cytosol]
   Genes: PGAM1

78. (No3)
   0.075075 prot_P07738 [extracellular] + pmet_HMR_4371 [cytosol] → 2,3-bisphospho-D-glycerate [cytosol] + H+ [cytosol]
   Genes: BPGM

79. (No4)
   0.075075 prot_Q8N0Y7 [extracellular] + pmet_HMR_4371 [cytosol] → 2,3-bisphospho-D-glycerate [cytosol] + H+ [cytosol]
   Genes: PGAM4

80. (arm)
   1,3-bisphospho-D-glycerate + H+ + NADH → pmet_HMR_4373  (cytosol)
   Genes: GAPDHS or GAPDH

81. (No1)
   pmet_HMR_4373 [cytosol] + 3.7742e-06 prot_O14556 [extracellular] → GAP [cytosol] + NAD+ [cytosol] + Pi [cytosol]
   Genes: GAPDHS

82. (arm)
   DHAP + GAP → pmet_HMR_4375  (cytosol)
   Genes: ALDOC or ALDOB or ALDOA or LOC112694756

83. (No1)
   4.6529e-06 prot_P09972 [extracellular] + pmet_HMR_4375 [cytosol] → fructose-1,6-bisphosphate [cytosol]
   Genes: ALDOC

84. (arm)
   fructose-1,6-bisphosphate + H2O → pmet_HMR_4377  (cytosol)
   Genes: FBP2 or FBP1

85. (No1)
   pmet_HMR_4377 [cytosol] + 1.182e-05 prot_O00757 [extracellular] → fructose-6-phosphate [cytosol] + Pi [cytosol]
   Genes: FBP2

86. (arm)
   ATP + fructose-6-phosphate → pmet_HMR_4379  (cytosol)
   Genes: PFKP or PFKL or PFKM

87. (No1)
   pmet_HMR_4379 [cytosol] + 7.7809e-07 prot_Q01813 [extracellular] → ADP [cytosol] + fructose-1,6-bisphosphate [cytosol] + H+ [cytosol]
   Genes: PFKP

88. (reversible) (arm)
   fructose-1,6-bisphosphate → pmet_HMR_4375_REV  (cytosol)
   Genes: ALDOC or ALDOB or ALDOA or LOC112694756

89. (reversible) (No1)
   4.6529e-06 prot_P09972 [extracellular] + pmet_HMR_4375_REV [cytosol] → DHAP [cytosol] + GAP [cytosol]
   Genes: ALDOC

90. (arm)
   DHAP + erythrose-4-phosphate → pmet_HMR_4355  (cytosol)
   Genes: ALDOC or ALDOB or ALDOA or LOC112694756

91. (No1)
   pmet_HMR_4355 [cytosol] + 4.6529e-06 prot_P09972 [extracellular] → sedoheptulose-1,7-bisphosphate [cytosol]
   Genes: ALDOC

92. (No2)
   pmet_HMR_4355 [cytosol] + 4.6529e-06 prot_P05062 [extracellular] → sedoheptulose-1,7-bisphosphate [cytosol]
   Genes: ALDOB

93. (No3)
   pmet_HMR_4355 [cytosol] + 4.6529e-06 prot_P04075 [extracellular] → sedoheptulose-1,7-bisphosphate [cytosol]
   Genes: ALDOA

94. (No1)
   DHAP [cytosol] + 2.9064e-08 prot_P60174 [extracellular] → GAP [cytosol]
   Genes: TPI1

95. (reversible) (arm)
   GAP + NAD+ + Pi → pmet_HMR_4373_REV  (cytosol)
   Genes: GAPDHS or GAPDH

96. (reversible) (No1)
   1.3959e-06 prot_O14556 [extracellular] + pmet_HMR_4373_REV [cytosol] → 1,3-bisphospho-D-glycerate [cytosol] + H+ [cytosol] + NADH [cytosol]
   Genes: GAPDHS

97. (reversible) (No2)
   1.3959e-06 prot_P04406 [extracellular] + pmet_HMR_4373_REV [cytosol] → 1,3-bisphospho-D-glycerate [cytosol] + H+ [cytosol] + NADH [cytosol]
   Genes: GAPDH

98. (reversible) (No1)
   GAP [cytosol] + 2.9064e-08 prot_P60174 [extracellular] → DHAP [cytosol]
   Genes: TPI1

99. (reversible) (No2)
   4.6529e-06 prot_P05062 [extracellular] + pmet_HMR_4375_REV [cytosol] → DHAP [cytosol] + GAP [cytosol]
   Genes: ALDOB

100. (reversible) (No3)
   4.6529e-06 prot_P04075 [extracellular] + pmet_HMR_4375_REV [cytosol] → DHAP [cytosol] + GAP [cytosol]
   Genes: ALDOA

101. (No2)
   pmet_HMR_4379 [cytosol] + 7.7809e-07 prot_P17858 [extracellular] → ADP [cytosol] + fructose-1,6-bisphosphate [cytosol] + H+ [cytosol]
   Genes: PFKL

102. (No3)
   pmet_HMR_4379 [cytosol] + 7.7809e-07 prot_P08237 [extracellular] → ADP [cytosol] + fructose-1,6-bisphosphate [cytosol] + H+ [cytosol]
   Genes: PFKM

103. (arm)
   fructose-6-phosphate + UTP → pmet_HMR_4301  (cytosol)
   Genes: PFKP or PFKL or PFKM or CFAP410

104. (No1)
   7.7809e-07 prot_Q01813 [extracellular] + pmet_HMR_4301 [cytosol] → fructose-1,6-bisphosphate [cytosol] + H+ [cytosol] + UDP [cytosol]
   Genes: PFKP

105. (No2)
   7.7809e-07 prot_P17858 [extracellular] + pmet_HMR_4301 [cytosol] → fructose-1,6-bisphosphate [cytosol] + H+ [cytosol] + UDP [cytosol]
   Genes: PFKL

106. (No3)
   7.7809e-07 prot_P08237 [extracellular] + pmet_HMR_4301 [cytosol] → fructose-1,6-bisphosphate [cytosol] + H+ [cytosol] + UDP [cytosol]
   Genes: PFKM

107. (No4)
   pmet_HMR_4301 [cytosol] + 7.7809e-07 prot_O43822 [extracellular] → fructose-1,6-bisphosphate [cytosol] + H+ [cytosol] + UDP [cytosol]
   Genes: CFAP410

108. (No1)
   fructose-6-phosphate [cytosol] + 8.3417e-08 prot_P06744 [extracellular] → glucose-6-phosphate [cytosol]
   Genes: GPI

109. (reversible) (No1)
   glucose-6-phosphate [cytosol] + 8.3417e-08 prot_P06744 [extracellular] → fructose-6-phosphate [cytosol]
   Genes: GPI

110. (reversible) (No1)
   fructose-6-phosphate [cytosol] + 8.3417e-08 prot_P06744 [extracellular] → beta-D-glucose-6-phosphate [cytosol]
   Genes: GPI

111. (No1)
   beta-D-glucose-6-phosphate [cytosol] + 8.3417e-08 prot_P06744 [extracellular] → glucose-6-phosphate [cytosol]
   Genes: GPI

112. (reversible) (arm)
   glucose-6-phosphate → pmet_HMR_4396_REV  (cytosol)
   Genes: PGM1 or PGM5 or PGM2

113. (reversible) (No1)
   1.6751e-07 prot_P36871 [extracellular] + pmet_HMR_4396_REV [cytosol] → glucose-1-phosphate [cytosol]
   Genes: PGM1

114. (arm)
   glucose-1-phosphate → pmet_HMR_4396  (cytosol)
   Genes: PGM1 or PGM5 or PGM2

115. (No1)
   pmet_HMR_4396 [cytosol] + 1.6751e-07 prot_P36871 [extracellular] → glucose-6-phosphate [cytosol]
   Genes: PGM1

116. (reversible) (No1)
   glucose-6-phosphate [cytosol] + 8.3417e-08 prot_P06744 [extracellular] → beta-D-glucose-6-phosphate [cytosol]
   Genes: GPI

117. (No1)
   beta-D-glucose-6-phosphate [cytosol] + 8.3417e-08 prot_P06744 [extracellular] → fructose-6-phosphate [cytosol]
   Genes: GPI

118. (No2)
   pmet_HMR_4396 [cytosol] + 1.6751e-07 prot_Q15124 [extracellular] → glucose-6-phosphate [cytosol]
   Genes: PGM5

119. (No3)
   pmet_HMR_4396 [cytosol] + 1.6751e-07 prot_Q96G03 [extracellular] → glucose-6-phosphate [cytosol]
   Genes: PGM2

120. (reversible) (No2)
   1.6751e-07 prot_Q15124 [extracellular] + pmet_HMR_4396_REV [cytosol] → glucose-1-phosphate [cytosol]
   Genes: PGM5

121. (reversible) (No3)
   1.6751e-07 prot_Q96G03 [extracellular] + pmet_HMR_4396_REV [cytosol] → glucose-1-phosphate [cytosol]
   Genes: PGM2

122. (No2)
   pmet_HMR_4377 [cytosol] + 1.182e-05 prot_P09467 [extracellular] → fructose-6-phosphate [cytosol] + Pi [cytosol]
   Genes: FBP1

123. (No2)
   4.6529e-06 prot_P05062 [extracellular] + pmet_HMR_4375 [cytosol] → fructose-1,6-bisphosphate [cytosol]
   Genes: ALDOB

124. (No3)
   4.6529e-06 prot_P04075 [extracellular] + pmet_HMR_4375 [cytosol] → fructose-1,6-bisphosphate [cytosol]
   Genes: ALDOA

125. (No2)
   pmet_HMR_4373 [cytosol] + 3.7742e-06 prot_P04406 [extracellular] → GAP [cytosol] + NAD+ [cytosol] + Pi [cytosol]
   Genes: GAPDH

126. (reversible) (No2)
   3.3347e-07 prot_P00558 [extracellular] + pmet_HMR_4368_REV [cytosol] → 1,3-bisphospho-D-glycerate [cytosol] + ADP [cytosol]
   Genes: PGK1

127. (reversible) (No3)
   3.3347e-07 prot_Q5JRA6 [extracellular] + pmet_HMR_4368_REV [cytosol] → 1,3-bisphospho-D-glycerate [cytosol] + ADP [cytosol]
   Genes: MIA3

128. (reversible) (No4)
   3.3347e-07 prot_P07205 [extracellular] + pmet_HMR_4368_REV [cytosol] → 1,3-bisphospho-D-glycerate [cytosol] + ADP [cytosol]
   Genes: PGK2

129. (No2)
   pmet_HMR_4365 [cytosol] + 0.075075 prot_P18669 [extracellular] → 3-phospho-D-glycerate [cytosol]
   Genes: PGAM1

130. (No3)
   pmet_HMR_4365 [cytosol] + 0.075075 prot_P07738 [extracellular] → 3-phospho-D-glycerate [cytosol]
   Genes: BPGM

131. (No4)
   pmet_HMR_4365 [cytosol] + 0.075075 prot_Q8N0Y7 [extracellular] → 3-phospho-D-glycerate [cytosol]
   Genes: PGAM4

132. (reversible) (No2)
   3.4008e-06 prot_P13929 [extracellular] + pmet_HMR_4363_REV [cytosol] → 2-phospho-D-glycerate [cytosol]
   Genes: ENO3

133. (reversible) (No3)
   3.4008e-06 prot_P09104 [extracellular] + pmet_HMR_4363_REV [cytosol] → 2-phospho-D-glycerate [cytosol]
   Genes: ENO2

134. (arm)
   H+ + lipoamide + pyruvate → pmet_HMR_6410  (mitochondria)
   Genes: (PDHA1 and PDHB) or (PDHA2 and PDHB)

135. (No1)
   3.9739e-06 prot_P08559 [extracellular] + 3.9739e-06 prot_P11177 [extracellular] + pmet_HMR_6410 [mitochondria] → CO2 [mitochondria] + S-acetyldihydrolipoamide [mitochondria]
   Genes: PDHA1 and PDHB

136. (arm)
   CoA + S-acetyldihydrolipoamide → pmet_HMR_6412  (mitochondria)
   Genes: (DLD and PDHA1 and DLAT and PDHB) or (DLD and DLAT and PDHA2 and PDHB)

137. (No1)
   3.0899e-07 prot_P08559 [extracellular] + 3.0899e-07 prot_P09622 [extracellular] + 3.0899e-07 prot_P10515 [extracellular] + 3.0899e-07 prot_P11177 [extracellular] + pmet_HMR_6412 [mitochondria] → acetyl-CoA [mitochondria] + dihydrolipoamide [mitochondria]
   Genes: DLD and PDHA1 and DLAT and PDHB

138. (No2)
   3.0899e-07 prot_P09622 [extracellular] + 3.0899e-07 prot_P10515 [extracellular] + 3.0899e-07 prot_P11177 [extracellular] + 3.0899e-07 prot_P29803 [extracellular] + pmet_HMR_6412 [mitochondria] → acetyl-CoA [mitochondria] + dihydrolipoamide [mitochondria]
   Genes: DLD and DLAT and PDHA2 and PDHB

139. (No2)
   3.9739e-06 prot_P11177 [extracellular] + 3.9739e-06 prot_P29803 [extracellular] + pmet_HMR_6410 [mitochondria] → CO2 [mitochondria] + S-acetyldihydrolipoamide [mitochondria]
   Genes: PDHA2 and PDHB

140. (No1)
   ethanol [peroxisome] + H2O2 [peroxisome] + 1.2801e-09 prot_P04040 [extracellular] → acetaldehyde [peroxisome] + 2 H2O [peroxisome]
   Genes: CAT

141. (No1)
   ethanol [cytosol] + H+ [cytosol] + NADPH [cytosol] + O2 [cytosol] + 1.177e-05 prot_P05181 [extracellular] → acetaldehyde [cytosol] + 2 H2O [cytosol] + NADP+ [cytosol]
   Genes: CYP2E1

142. Glycerol-3-Phosphate Dehydrogenase (FAD), Mitochondrial (No1)
   FAD [mitochondria] + sn-glycerol-3-phosphate [cytosol] + 8.3417e-06 prot_P43304 [extracellular] → DHAP [cytosol] + FADH2 [mitochondria]
   Genes: GPD2

143. (arm)
   H+ + NADH + pyruvate → pmet_HMR_4281  (peroxisome)
   Genes: LDHB or LDHA or UEVLD or LDHC or LDHAL6A or LDHAL6B

144. (No1)
   pmet_HMR_4281 [peroxisome] + 1.0046e-06 prot_P07195 [extracellular] → L-lactate [peroxisome] + NAD+ [peroxisome]
   Genes: LDHB

145. (reversible) (arm)
   L-lactate + NAD+ → pmet_HMR_4281_REV  (peroxisome)
   Genes: LDHB or LDHA or UEVLD or LDHC or LDHAL6A or LDHAL6B

146. (reversible) (No1)
   4.6296e-06 prot_P07195 [extracellular] + pmet_HMR_4281_REV [peroxisome] → H+ [peroxisome] + NADH [peroxisome] + pyruvate [peroxisome]
   Genes: LDHB

147. (reversible) (No2)
   4.6296e-06 prot_P00338 [extracellular] + pmet_HMR_4281_REV [peroxisome] → H+ [peroxisome] + NADH [peroxisome] + pyruvate [peroxisome]
   Genes: LDHA

148. (reversible) (No3)
   4.6296e-06 prot_Q8IX04 [extracellular] + pmet_HMR_4281_REV [peroxisome] → H+ [peroxisome] + NADH [peroxisome] + pyruvate [peroxisome]
   Genes: UEVLD

149. (reversible) (No4)
   4.6296e-06 prot_P07864 [extracellular] + pmet_HMR_4281_REV [peroxisome] → H+ [peroxisome] + NADH [peroxisome] + pyruvate [peroxisome]
   Genes: LDHC

150. (reversible) (No5)
   4.6296e-06 prot_Q6ZMR3 [extracellular] + pmet_HMR_4281_REV [peroxisome] → H+ [peroxisome] + NADH [peroxisome] + pyruvate [peroxisome]
   Genes: LDHAL6A

151. (reversible) (No6)
   4.6296e-06 prot_Q9BYZ2 [extracellular] + pmet_HMR_4281_REV [peroxisome] → H+ [peroxisome] + NADH [peroxisome] + pyruvate [peroxisome]
   Genes: LDHAL6B

152. (No2)
   pmet_HMR_4281 [peroxisome] + 1.0046e-06 prot_P00338 [extracellular] → L-lactate [peroxisome] + NAD+ [peroxisome]
   Genes: LDHA

153. (No3)
   pmet_HMR_4281 [peroxisome] + 1.0046e-06 prot_Q8IX04 [extracellular] → L-lactate [peroxisome] + NAD+ [peroxisome]
   Genes: UEVLD

154. (No4)
   pmet_HMR_4281 [peroxisome] + 1.0046e-06 prot_P07864 [extracellular] → L-lactate [peroxisome] + NAD+ [peroxisome]
   Genes: LDHC

155. (No5)
   pmet_HMR_4281 [peroxisome] + 1.0046e-06 prot_Q6ZMR3 [extracellular] → L-lactate [peroxisome] + NAD+ [peroxisome]
   Genes: LDHAL6A

156. (No6)
   pmet_HMR_4281 [peroxisome] + 1.0046e-06 prot_Q9BYZ2 [extracellular] → L-lactate [peroxisome] + NAD+ [peroxisome]
   Genes: LDHAL6B

157. (arm)
   ATP + glucose → pmet_HMR_4394  (cytosol)
   Genes: GCK or HKDC1 or HK1 or ADPGK or HK2 or HK3

158. (No1)
   pmet_HMR_4394 [cytosol] + 4.0611e-06 prot_P35557 [extracellular] → ADP [cytosol] + glucose-6-phosphate [cytosol] + H+ [cytosol]
   Genes: GCK

159. (No2)
   pmet_HMR_4394 [cytosol] + 4.4587e-06 prot_Q2TB90 [extracellular] → ADP [cytosol] + glucose-6-phosphate [cytosol] + H+ [cytosol]
   Genes: HKDC1

160. (No3)
   pmet_HMR_4394 [cytosol] + 4.4587e-06 prot_P19367 [extracellular] → ADP [cytosol] + glucose-6-phosphate [cytosol] + H+ [cytosol]
   Genes: HK1

161. (No4)
   pmet_HMR_4394 [cytosol] + 2.3946e-06 prot_Q9BRR6 [extracellular] → ADP [cytosol] + glucose-6-phosphate [cytosol] + H+ [cytosol]
   Genes: ADPGK

162. (No5)
   pmet_HMR_4394 [cytosol] + 4.4587e-06 prot_P52789 [extracellular] → ADP [cytosol] + glucose-6-phosphate [cytosol] + H+ [cytosol]
   Genes: HK2

163. (No6)
   pmet_HMR_4394 [cytosol] + 4.4587e-06 prot_P52790 [extracellular] → ADP [cytosol] + glucose-6-phosphate [cytosol] + H+ [cytosol]
   Genes: HK3

164. (arm)
   glucose-6-phosphate + H2O → pmet_HMR_4521  (endoplasmic reticulum)
   Genes: G6PC1 or G6PC3 or G6PC2 or ENSG00000278373

165. (No1)
   pmet_HMR_4521 [endoplasmic reticulum] + 2.989e-06 prot_P35575 [extracellular] → glucose [endoplasmic reticulum] + Pi [endoplasmic reticulum]
   Genes: G6PC1

166. (arm)
   carbamoyl-phosphate + glucose → pmet_HMR_8652  (endoplasmic reticulum)
   Genes: G6PC1 or G6PC3 or G6PC2 or ENSG00000278373

167. (No1)
   2.989e-06 prot_P35575 [extracellular] + pmet_HMR_8652 [endoplasmic reticulum] → CO2 [endoplasmic reticulum] + glucose-6-phosphate [endoplasmic reticulum] + NH3 [endoplasmic reticulum]
   Genes: G6PC1

168. (No2)
   2.989e-06 prot_Q9BUM1 [extracellular] + pmet_HMR_8652 [endoplasmic reticulum] → CO2 [endoplasmic reticulum] + glucose-6-phosphate [endoplasmic reticulum] + NH3 [endoplasmic reticulum]
   Genes: G6PC3

169. (No3)
   2.989e-06 prot_Q9NQR9 [extracellular] + pmet_HMR_8652 [endoplasmic reticulum] → CO2 [endoplasmic reticulum] + glucose-6-phosphate [endoplasmic reticulum] + NH3 [endoplasmic reticulum]
   Genes: G6PC2

170. (No2)
   pmet_HMR_4521 [endoplasmic reticulum] + 2.989e-06 prot_Q9BUM1 [extracellular] → glucose [endoplasmic reticulum] + Pi [endoplasmic reticulum]
   Genes: G6PC3

171. (No3)
   pmet_HMR_4521 [endoplasmic reticulum] + 2.989e-06 prot_Q9NQR9 [extracellular] → glucose [endoplasmic reticulum] + Pi [endoplasmic reticulum]
   Genes: G6PC2

172. (No1)
   beta-D-glucose [cytosol] + 2.3148e-08 prot_Q96C23 [extracellular] → glucose [cytosol]
   Genes: GALM

173. (reversible) (No1)
   glucose [cytosol] + 2.3148e-08 prot_Q96C23 [extracellular] → beta-D-glucose [cytosol]
   Genes: GALM

174. (arm)
   ATP + beta-D-glucose → pmet_HMR_7746  (cytosol)
   Genes: GCK or HKDC1 or HK1 or HK2 or HK3

175. (No1)
   1.6734e-06 prot_P35557 [extracellular] + pmet_HMR_7746 [cytosol] → ADP [cytosol] + beta-D-glucose-6-phosphate [cytosol] + H+ [cytosol]
   Genes: GCK

176. (No2)
   4.4587e-06 prot_Q2TB90 [extracellular] + pmet_HMR_7746 [cytosol] → ADP [cytosol] + beta-D-glucose-6-phosphate [cytosol] + H+ [cytosol]
   Genes: HKDC1

177. (No3)
   4.4587e-06 prot_P19367 [extracellular] + pmet_HMR_7746 [cytosol] → ADP [cytosol] + beta-D-glucose-6-phosphate [cytosol] + H+ [cytosol]
   Genes: HK1

178. (No4)
   4.4587e-06 prot_P52789 [extracellular] + pmet_HMR_7746 [cytosol] → ADP [cytosol] + beta-D-glucose-6-phosphate [cytosol] + H+ [cytosol]
   Genes: HK2

179. (No5)
   4.4587e-06 prot_P52790 [extracellular] + pmet_HMR_7746 [cytosol] → ADP [cytosol] + beta-D-glucose-6-phosphate [cytosol] + H+ [cytosol]
   Genes: HK3

180. (No1)
   ADP [cytosol] + beta-D-glucose [cytosol] + 2.3946e-06 prot_Q9BRR6 [extracellular] → AMP [cytosol] + beta-D-glucose-6-phosphate [cytosol] + H+ [cytosol]
   Genes: ADPGK

Subsystem: Glycolysis / Gluconeogenesis